One subsystem of KBase model GCF_000227685.2, a genome-scale metabolic model of Thioalkalivibrio paradoxus ARh 1: 3 reactions and 4 genes.
The model file names no subsystems; reactions are grouped by the subsystem or pathway that their identifiers have in BiGG, VMH, KEGG or MetaCyc, so a group may be only a fragment of its pathway.

reaction | equation | compartment | EC | gene rule | PMID
ATP:glycerol 3-phosphotransferase | ATP + Glycerol <=> ADP + H+ + Glycerol-3-phosphate | cytosol | 2.7.1.30 | THITH_RS07300 | -
Glycerol:NAD+ oxidoreductase | NAD + Glycerol <=> NADH + H+ + D-Glyceraldehyde | cytosol | 1.1.1.-, 1.1.1.1, 1.1.1.21 | THITH_RS15195 and THITH_RS05295 | -
D-Glyceraldehyde:NAD+ oxidoreductase | H2O + NAD + D-Glyceraldehyde => NADH + 2 H+ + Glycerate | cytosol | 1.2.1.3 | THITH_RS17095 | -

Genes: THITH_RS07300, THITH_RS15195, THITH_RS05295, THITH_RS17095

Subsystem: Glycerolipid metabolism